Peptide metabolism in Escherichia coli PA22
Subsystem of AGORA2 Escherichia coli PA22, a genome-scale metabolic model of Escherichia coli PA22, version 2.01. It holds 18 reactions and 9 genes.

- L-alanyl-L-aspartate + H2O <-> L-alanine + L-aspartate in the cytosol. Hydrolysis of L-alanyl-L-aspartate (EC 3.4.11.23), encoded by ECPA22_RS23400 or ECPA22_RS24810 or ECPA22_RS09730 or ECPA22_RS19765 or ECPA22_RS22835 or (ECPA22_RS0125560 or ECPA22_RS20300) or ECPA22_RS09085 or (ECPA22_RS24575 or ECPA22_RS20300 or ECPA22_RS0125560). MetaNetX MNXR63966.
- L-alanyl-L-glutamine + H2O <-> L-alanine + L-glutamine in the cytosol. Hydrolysis of L-alanyl-L-glutamine (EC 3.4.11.23), encoded by ECPA22_RS23400 or ECPA22_RS24810 or ECPA22_RS09730 or ECPA22_RS19765 or ECPA22_RS22835 or (ECPA22_RS20300 or ECPA22_RS0125560) or ECPA22_RS09085 or (ECPA22_RS24575 or ECPA22_RS20300 or ECPA22_RS0125560). MetaNetX MNXR63967.
- L-alanyl-L-glutamate + H2O <-> L-alanine + L-glutamate in the cytosol. Hydrolysis of L-alanyl-L-glutamate (EC 3.4.11.23), encoded by ECPA22_RS23400 or ECPA22_RS24810 or ECPA22_RS09730 or ECPA22_RS19765 or ECPA22_RS22835 or (ECPA22_RS20300 or ECPA22_RS0125560) or ECPA22_RS09085 or (ECPA22_RS20300 or ECPA22_RS0125560 or ECPA22_RS24575). MetaNetX MNXR46338.
- L-alanylglycine + H2O <-> L-alanine + Glycine in the cytosol. Hydrolysis of L-alanylglycine (EC 3.4.11.23), encoded by ECPA22_RS23400 or ECPA22_RS24810 or ECPA22_RS09730 or ECPA22_RS19765 or ECPA22_RS22835 or (ECPA22_RS20300 or ECPA22_RS0125560) or ECPA22_RS09085 or (ECPA22_RS24575 or ECPA22_RS20300 or ECPA22_RS0125560). MetaNetX MNXR63968.
- L-alanyl-L-histidine + H2O <-> L-alanine + L-histidine in the cytosol. Hydrolysis of L-alanyl-L-histidine (EC 3.4.11.23), encoded by ECPA22_RS23400 or ECPA22_RS24810 or ECPA22_RS09730 or ECPA22_RS19765 or ECPA22_RS22835 or (ECPA22_RS0125560 or ECPA22_RS20300) or ECPA22_RS09085 or (ECPA22_RS0125560 or ECPA22_RS20300 or ECPA22_RS24575). MetaNetX MNXR63969.
- L-alanyl-L-leucine + H2O <-> L-alanine + L-leucine in the cytosol. Hydrolysis of L-alanyl-L-leucine (EC 3.4.11.23), encoded by ECPA22_RS23400 or ECPA22_RS24810 or ECPA22_RS09730 or ECPA22_RS19765 or ECPA22_RS22835 or (ECPA22_RS0125560 or ECPA22_RS20300) or ECPA22_RS09085 or (ECPA22_RS0125560 or ECPA22_RS20300 or ECPA22_RS24575). MetaNetX MNXR14387.
- L-alanyl-L-threonine + H2O <-> L-alanine + L-threonine in the cytosol. Hydrolysis of L-alanyl-L-threonine (EC 3.4.11.23), encoded by ECPA22_RS23400 or ECPA22_RS24810 or ECPA22_RS09730 or ECPA22_RS19765 or ECPA22_RS22835 or (ECPA22_RS0125560 or ECPA22_RS20300) or ECPA22_RS09085 or (ECPA22_RS24575 or ECPA22_RS0125560 or ECPA22_RS20300). MetaNetX MNXR80879.
- H2O + L-methionyl-L-alanine <-> L-alanine + L-methionine in the cytosol. Hydrolysis of L-methionyl-L-alanine (EC 3.4.11.23), encoded by ECPA22_RS23400 or ECPA22_RS24810 or ECPA22_RS09730 or ECPA22_RS19765 or ECPA22_RS22835 or (ECPA22_RS20300 or ECPA22_RS0125560) or ECPA22_RS09085 or (ECPA22_RS24575 or ECPA22_RS0125560 or ECPA22_RS20300). MetaNetX MNXR80876.
- Glycyl-L-methionine + H2O <-> Glycine + L-methionine in the cytosol. Hydrolysis of Glycyl-L-methionine (EC 3.4.11.23), encoded by ECPA22_RS23400 or ECPA22_RS24810 or ECPA22_RS09730 or ECPA22_RS19765 or ECPA22_RS22835 or (ECPA22_RS0125560 or ECPA22_RS20300) or ECPA22_RS09085 or (ECPA22_RS0125560 or ECPA22_RS20300 or ECPA22_RS24575). MetaNetX MNXR63965.
- Glycyl-L-asparagine + H2O <-> L-asparagine + Glycine in the cytosol. Hydrolysis of Glycyl-L-asparagine (EC 3.4.11.23), encoded by ECPA22_RS23400 or ECPA22_RS24810 or ECPA22_RS09730 or ECPA22_RS19765 or ECPA22_RS22835 or (ECPA22_RS0125560 or ECPA22_RS20300) or ECPA22_RS09085 or (ECPA22_RS24575 or ECPA22_RS20300 or ECPA22_RS0125560). MetaNetX MNXR63971.
- Glycyl-L-aspartate + H2O <-> L-aspartate + Glycine in the cytosol. Hydrolysis of Glycyl-L-aspartate (EC 3.4.11.23), encoded by ECPA22_RS23400 or ECPA22_RS24810 or ECPA22_RS09730 or ECPA22_RS19765 or ECPA22_RS22835 or (ECPA22_RS20300 or ECPA22_RS0125560) or ECPA22_RS09085 or (ECPA22_RS0125560 or ECPA22_RS20300 or ECPA22_RS24575). MetaNetX MNXR63975.
- Glycyl-L-glutamine + H2O <-> L-glutamine + Glycine in the cytosol. Hydrolysis of Glycyl-L-glutamine (EC 3.4.11.23), encoded by ECPA22_RS23400 or ECPA22_RS24810 or ECPA22_RS09730 or ECPA22_RS19765 or ECPA22_RS22835 or (ECPA22_RS20300 or ECPA22_RS0125560) or ECPA22_RS09085 or (ECPA22_RS0125560 or ECPA22_RS20300 or ECPA22_RS24575). MetaNetX MNXR63972.
- Glycyl-L-glutamate + H2O <-> L-glutamate + Glycine in the cytosol. Hydrolysis of Glycyl-L-glutamate (EC 3.4.11.23), encoded by ECPA22_RS23400 or ECPA22_RS24810 or ECPA22_RS09730 or ECPA22_RS19765 or ECPA22_RS22835 or (ECPA22_RS20300 or ECPA22_RS0125560) or ECPA22_RS09085 or (ECPA22_RS20300 or ECPA22_RS0125560 or ECPA22_RS24575). MetaNetX MNXR63973.
- Glycylleucine + H2O <-> Glycine + L-leucine in the cytosol. Hydrolysis of Glycylleucine (EC 3.4.11.2), encoded by ECPA22_RS23400 or ECPA22_RS24810 or ECPA22_RS09730 or ECPA22_RS19765 or ECPA22_RS22835 or (ECPA22_RS20300 or ECPA22_RS0125560) or ECPA22_RS09085 or (ECPA22_RS0125560 or ECPA22_RS20300 or ECPA22_RS24575). MetaNetX MNXR100349.
- Glycylphenylalanine + H2O <-> Glycine + L-phenylalanine in the cytosol. Hydrolysis of Glycylphenylalanine (EC 3.4.11.2), encoded by ECPA22_RS23400 or ECPA22_RS24810 or ECPA22_RS09730 or ECPA22_RS19765 or ECPA22_RS22835 or (ECPA22_RS0125560 or ECPA22_RS20300) or ECPA22_RS09085 or (ECPA22_RS24575 or ECPA22_RS0125560 or ECPA22_RS20300). MetaNetX MNXR100357.
- Glycylproline + H2O <-> Glycine + L-proline in the cytosol. Hydrolysis of Prolylglycine (EC 3.4.13.18), encoded by ECPA22_RS23400 or ECPA22_RS24810 or ECPA22_RS09730 or ECPA22_RS19765 or ECPA22_RS22835 or (ECPA22_RS0125560 or ECPA22_RS20300) or ECPA22_RS09085 or (ECPA22_RS24575 or ECPA22_RS20300 or ECPA22_RS0125560). MetaNetX MNXR100360.
- Glycyl-L-tyrosine + H2O <-> Glycine + L-tyrosine in the cytosol. Hydrolysis of Glycyl-L-tyrosine (EC 3.4.11.23), encoded by ECPA22_RS23400 or ECPA22_RS24810 or ECPA22_RS09730 or ECPA22_RS19765 or ECPA22_RS22835 or (ECPA22_RS20300 or ECPA22_RS0125560) or ECPA22_RS09085 or (ECPA22_RS20300 or ECPA22_RS0125560 or ECPA22_RS24575). MetaNetX MNXR29607.
- Gly-Cys + H2O -> L-cysteine + Glycine in the cytosol. Gly-Cys aminopeptidase, encoded by ECPA22_RS23400 or ECPA22_RS24810 or ECPA22_RS09730 or ECPA22_RS19765 or ECPA22_RS22835 or (ECPA22_RS0125560 or ECPA22_RS20300) or ECPA22_RS09085 or (ECPA22_RS24575 or ECPA22_RS0125560 or ECPA22_RS20300). MetaNetX MNXR29604.

Genes: ECPA22_RS23400, ECPA22_RS24810, ECPA22_RS09730, ECPA22_RS19765, ECPA22_RS22835, ECPA22_RS0125560, ECPA22_RS20300, ECPA22_RS09085, ECPA22_RS24575